SR_RA (itsamit/BovineGut): Ascorbate and aldarate metabolism
Organism: an organism or community that the file does not name
6 reactions and 8 genes.
The model file names no subsystems; reactions are grouped by the subsystem or pathway that their identifiers have in BiGG, VMH, KEGG or MetaCyc, so a group may be only a fragment of its pathway.

1. galactarate hydro lyase 5 dehydro 4 deoxy D glucarate forming (rxn03887_c0sr), EC 4.2.1.42
   D-Mucic acid => 5-Dehydro-4-deoxy-D-glucarate + H2O  (c0sr)
   Genes: fig|6666666.1104745.peg.1727

2. rxn07493 (rxn07493_c0sr), EC 2.7.7.-, 2.7.7.69
   GDP-L-galactose + Phosphate + H+ <=> L-Galactose 1-phosphate + GDP  (c0sr)
   Genes: fig|6666666.1104745.peg.602

3. L-Galactono-1,4-lactone:oxygen 3-oxidoreductase (rxn00445_c0sr), EC 1.3.3.12
   L-Galactono-1,4-lactone + O2 <=> L-Ascorbate + H2O2 + H+  (c0sr)
   Genes: fig|6666666.1104745.peg.2277

4. galactarate hydro lyase 5 dehydro 4 deoxy D glucarate forming (rxn03887_c0ra), EC 4.2.1.42
   D-Mucic acid => 5-Dehydro-4-deoxy-D-glucarate + H2O  (c0ra)
   Genes: fig|6666666.1104744.peg.4169 or fig|6666666.1104744.peg.437 or fig|6666666.1104744.peg.3274

5. rxn07488 (rxn07488_c0ra), EC 5.1.3.-
   GDP-L-gulose <=> GDP-L-galactose  (c0ra)
   Genes: fig|6666666.1104744.peg.440

6. rxn07493 (rxn07493_c0ra), EC 2.7.7.-, 2.7.7.69
   Phosphate + H+ + GDP-L-galactose <=> L-Galactose 1-phosphate + GDP  (c0ra)
   Genes: fig|6666666.1104744.peg.1101

Genes: fig|6666666.1104745.peg.1727, fig|6666666.1104745.peg.602, fig|6666666.1104745.peg.2277, fig|6666666.1104744.peg.4169, fig|6666666.1104744.peg.437, fig|6666666.1104744.peg.3274, fig|6666666.1104744.peg.440, fig|6666666.1104744.peg.1101